Porphyrin and chlorophyll metabolism in Yarrowia lipolytica
Subsystem of v4.1.2 (Halion1/dFBA-Y.lipo), a genome-scale metabolic model of Yarrowia lipolytica. It holds 14 reactions and 13 genes.

1. 5-aminolevulinate synthase, EC 2.3.1.37
   H+ + L-glycine + succinyl-CoA → 5-aminolevulinate + CO2 + CoA  (mitochondrion)
   Genes: YALI0C06083g
   Note: Reaction included due to orthology and bidirectional BLAST with S. cerevisiae gene, added by getModelFromHomology

2. glutamyl-tRNA synthetase, EC 6.1.1.17
   ATP + L-glutamate + tRNA(Glu) → AMP + diphosphate + Glu-tRNA(Glu)  (cytoplasm)
   Genes: YALI0E28468g
   Note: Reaction included due to orthology and bidirectional BLAST with S. cerevisiae gene, added by getModelFromHomology

3. glutamyl-tRNA synthetase, EC 6.1.1.17
   ATP + L-glutamate + tRNA(Glu), mitchondrial → AMP + diphosphate + Glu-tRNA(Glu)  (mitochondrion)
   Genes: YALI0E17919g
   Evidence: PMID 7607232
   Note: Reaction included due to orthology and bidirectional BLAST with S. cerevisiae gene, added by getModelFromHomology

4. porphobilinogen synthase, EC 4.2.1.24
   2 5-aminolevulinate → H+ + 2 H2O + porphobilinogen  (cytoplasm)
   Genes: YALI0F20790g
   Note: Reaction included due to orthology and bidirectional BLAST with S. cerevisiae gene, added by getModelFromHomology

5. hydroxymethylbilane synthase, EC 2.5.1.61
   H2O + 4 porphobilinogen → 4 ammonium + preuroporphyrinogen  (cytoplasm)
   Genes: YALI0F26609g
   Note: Reaction included due to orthology and bidirectional BLAST with S. cerevisiae gene, added by getModelFromHomology

6. uroporphyrinogen-III synthase, EC 4.2.1.75
   preuroporphyrinogen → H2O + uroporphyrinogen III  (cytoplasm)
   Genes: YALI0F09449g
   Note: Reaction included due to orthology with S. cerevisiae gene, added by getModelFromHomology

7. uroporphyrinogen decarboxylase (uroporphyrinogen III), EC 4.1.1.37
   4 H+ + uroporphyrinogen III → 4 CO2 + coproporphyrinogen III  (cytoplasm)
   Genes: YALI0C01716g
   Note: Reaction included due to orthology and bidirectional BLAST with S. cerevisiae gene, added by getModelFromHomology

8. coproporphyrinogen oxidase (O2 required), EC 1.3.3.3
   coproporphyrinogen III + 2 H+ + oxygen → 2 CO2 + 2 H2O + protoporphyrinogen  (cytoplasm)
   Genes: YALI0E29975g
   Note: Reaction included due to orthology and bidirectional BLAST with S. cerevisiae gene, added by getModelFromHomology

9. uroporphyrinogen methyltransferase, EC 2.1.1.107
   2 S-adenosyl-L-methionine + uroporphyrinogen III → H+ + precorrin-2 + 2 S-adenosyl-L-homocysteine  (cytoplasm)
   Genes: YALI0A01133g
   Note: Reaction included due to orthology and bidirectional BLAST with S. cerevisiae gene, added by getModelFromHomology

10. sirohydrochlorin dehydrogenase, EC 1.3.1.76, 4.99.1.4
   NAD + precorrin-2 → H+ + NADH + sirohydrochlorin  (cytoplasm)
   Genes: YALI0E11385g
   Evidence: PMID 11980703
   Note: Reaction included due to orthology with S. cerevisiae gene, added by getModelFromHomology

11. sirohydrochlorin ferrochetalase, EC 1.3.1.76, 4.99.1.4
   iron + sirohydrochlorin → 3 H+ + siroheme  (cytoplasm)
   Genes: YALI0E11385g
   Evidence: PMID 11980703
   Note: Reaction included due to orthology with S. cerevisiae gene, added by getModelFromHomology

12. protoporphyrinogen oxidase, EC 1.3.3.4
   3 oxygen + 2 protoporphyrinogen → 6 H2O + 2 protoporphyrin  (mitochondrion)
   Genes: YALI0D23331g
   Note: Reaction included due to orthology with S. cerevisiae gene, added by getModelFromHomology

13. ferrochelatase, EC 4.99.1.1
   iron + protoporphyrin → ferroheme b + 2 H+  (mitochondrion)
   Genes: YALI0F19470g
   Note: Reaction included due to orthology and bidirectional BLAST with S. cerevisiae gene, added by getModelFromHomology

14. Heme O synthase, EC 2.5.1.-
   farnesyl diphosphate + ferroheme b + H2O → diphosphate + heme o  (mitochondrion)
   Genes: YALI0F23727g
   Evidence: PMID 11788607
   Note: Reaction included due to orthology and bidirectional BLAST with S. cerevisiae gene, added by getModelFromHomology